pyridoxal 5'-phosphate salvage II (plants) in Isoalcanivorax pacificus
Subsystem of Alcanivorax-pacificus (paromita98/RECONSTRUCTION-OF-GENOME-SCALE-METABOLIC-MODEL), a genome-scale metabolic model of Isoalcanivorax pacificus. It holds 5 reactions and 2 genes.

- H2O + O2 + Pyridoxamine phosphate => NH3 + H2O2 + Pyridoxal phosphate in the cytosol. Pyridoxamine-5'-phosphate:oxygen oxidoreductase (deaminating) (EC 1.4.3.5), no gene assigned.
- NAD + Pyridoxine phosphate <=> H+ + NADH + Pyridoxal phosphate in the cytosol. pyridoxine 5'-phosphate oxidase (anaerboic (EC 1.4.3.5), no gene assigned.
- O2 + Pyridoxine phosphate => H2O2 + Pyridoxal phosphate in the cytosol. Pyridoxine 5-phosphate:oxygen oxidoreductase (deaminating) (EC 1.4.3.5), no gene assigned.
- H2O + O2 + PM => NH3 + H2O2 + Pyridoxal in the cytosol. Pyridoxamine:oxygen oxidoreductase (deaminating) (EC 1.4.3.5), no gene assigned.
- O2 + Pyridoxol => H2O2 + Pyridoxal in the cytosol. Pyridoxine:oxygen oxidoreductase (deaminating) (EC 1.1.3.12), encoded by NZ_CP004387_1_2574997_2573390 or NZ_CP004387_1_913642_912062.